# Phosphatidylcholine Biosynthesis PC(20:5(5Z,8Z,11Z,14Z,17Z)/20:1(11Z)) (PW151982)

Organism: Bos taurus
Category: Metabolic
Propagated by homology from PW015650

## Summary
Phosphatidylcholines (PC) are a class of phospholipids that incorporate a phosphocholine headgroup into a diacylglycerol backbone. They are the most abundant phospholipid in eukaryotic cell membranes and has both structural and signalling roles. In eukaryotes, there exist two phosphatidylcholine biosynthesis pathways: the Kennedy pathway and the methylation pathway. The Kennedy pathway begins with the direct phosphorylation of free choline into phosphocholine followed by conversion into CDP-choline and subsequently phosphatidylcholine. It is the major synthesis route in animals. The methylation pathway involves the 3 successive methylations of phosphatidylethanolamine to form phosphatidylcholine. The first reaction of the Kennedy pathway involves the cytosol-localized enzyme choline/ethanolamine kinase catalyzing the conversion of choline into phosphocholine. Second, choline-phosphate cytidylyltransferase, localized to the endoplasmic reticulum membrane, catalyzes the conversion of phosphocholine to CDP-choline. Last, choline/ethanolaminephosphotransferase catalyzes phosphatidylcholine biosynthesis from CDP-choline. It requires either magnesium or manganese ions as cofactors. A parallel Kennedy pathway forms phosphatidylethanolamine from ethanolamine - the only difference being a different enzyme, ethanolamine-phosphate cytidylyltransferase, catalyzing the second step. Phosphatidylethanolamine is also synthesized from phosphatidylserine in the mitochondrial membrane by phosphatidylserine decarboxylase. Phosphatidylethanolamine funnels into the methylation pathway in which phosphatidylethanolamine N-methyltransferase (PEMT) then catalyzes three sequential N-methylation steps to convert phosphatidylethanolamine to phosphatidylcholine. PEMT uses S-adenosyl-L-methionine as a methyl donor.

## Proteins
Ethanolamine-phosphate cytidylyltransferase (PCYT2, Q5EA75); Phosphatidylethanolamine N-methyltransferase (PEMT, Q7YRH6); Choline-phosphate cytidylyltransferase; Choline/ethanolamine kinase; Choline/EthanolaminePhosphoTransferase

## Genes in the diagram
CHKA, CHPT1

## Metabolites
Adenosine diphosphate; Adenosine triphosphate; Carbon dioxide; CDP-Choline; CDP-ethanolamine; Choline; Cytidine monophosphate; Cytidine triphosphate; DG(20:5(5Z,8Z,11Z,14Z,17Z)/20:1(11Z)/0:0); Ethanolamine; Hydrogen Ion; O-Phosphoethanolamine; PC(20:5(5Z,8Z,11Z,14Z,17Z)/20:1(11Z)); PE(20:5(5Z,8Z,11Z,14Z,17Z)/20:1(11Z)); PE-NMe(20:5(5Z,8Z,11Z,14Z,17Z)/20:1(11Z)); PE-NMe2(20:5(5Z,8Z,11Z,14Z,17Z)/20:1(11Z)); Phosphorylcholine; PS(20:5(5Z,8Z,11Z,14Z,17Z)/20:1(11Z)); Pyrophosphate; S-Adenosylhomocysteine; S-Adenosylmethionine

## Reactions among these elements
1. Ethanolamine + Adenosine triphosphate => O-Phosphoethanolamine + Adenosine diphosphate + Hydrogen Ion; enzyme: Choline/ethanolamine kinase
2. Cytidine triphosphate + O-Phosphoethanolamine => Pyrophosphate + CDP-ethanolamine; enzyme: Ethanolamine-phosphate cytidylyltransferase (PCYT2)
3. CDP-ethanolamine + DG(20:5(5Z,8Z,11Z,14Z,17Z)/20:1(11Z)/0:0) => Cytidine monophosphate + PE(20:5(5Z,8Z,11Z,14Z,17Z)/20:1(11Z)); enzyme: Choline/ethanolaminephosphotransferase
4. S-Adenosylmethionine + PE(20:5(5Z,8Z,11Z,14Z,17Z)/20:1(11Z)) => S-Adenosylhomocysteine + PE-NMe(20:5(5Z,8Z,11Z,14Z,17Z)/20:1(11Z)); enzyme: Phosphatidylethanolamine N-methyltransferase
5. PE-NMe(20:5(5Z,8Z,11Z,14Z,17Z)/20:1(11Z)) + S-Adenosylmethionine => PE-NMe2(20:5(5Z,8Z,11Z,14Z,17Z)/20:1(11Z)) + S-Adenosylhomocysteine; enzyme: Phosphatidylethanolamine N-methyltransferase
6. S-Adenosylmethionine + PE-NMe2(20:5(5Z,8Z,11Z,14Z,17Z)/20:1(11Z)) => S-Adenosylhomocysteine + PC(20:5(5Z,8Z,11Z,14Z,17Z)/20:1(11Z)); enzyme: Phosphatidylethanolamine N-methyltransferase
7. Choline + Adenosine triphosphate => Phosphorylcholine + Adenosine diphosphate; enzyme: Choline/ethanolamine kinase
8. Phosphorylcholine + Cytidine triphosphate + Hydrogen Ion => CDP-Choline + Pyrophosphate; enzyme: Choline-phosphate cytidylyltransferase (PCYT2)
9. CDP-Choline + DG(20:5(5Z,8Z,11Z,14Z,17Z)/20:1(11Z)/0:0) => Cytidine monophosphate + Hydrogen Ion + PC(20:5(5Z,8Z,11Z,14Z,17Z)/20:1(11Z)); enzyme: Choline/ethanolaminephosphotransferase
10. Phosphorylcholine => CDP-Choline; enzyme: Choline-phosphate cytidylyltransferase A (PCYT2)
11. PS(20:5(5Z,8Z,11Z,14Z,17Z)/20:1(11Z)) => PE(20:5(5Z,8Z,11Z,14Z,17Z)/20:1(11Z)) + Carbon dioxide; enzyme: Phosphatidylserine decarboxylase